Glycine and Serine Metabolism in an organism or community that the file does not name
Subsystem of CP060288 (sDiegoMart/coralme), a genome-scale metabolic model of an organism or community that the file does not name. It holds 8 reactions and 12 genes.
The model file names no subsystems; reactions are grouped by the subsystem or pathway that their identifiers have in BiGG, VMH, KEGG or MetaCyc, so a group may be only a fragment of its pathway.

reaction | equation | compartment | EC | gene rule | PMID
Phosphoglycerate dehydrogenase | NAD+ + 3-Phospho-D-glycerate => H+ + NADH + 3-Phosphohydroxypyruvate | cytosol | 1.1.1.95 | G_PA14_04110 [H7683_07780] | -
Phosphoserine phosphatase (L-serine) | H2O + O-Phospho-L-serine => Phosphate + L-Serine | cytosol | 3.1.3.3 | G_PA14_65560 [H7683_13340] | -
Glycine hydroxymethyltransferase, reversible | L-Serine + 5,6,7,8-Tetrahydrofolate <=> H2O + Glycine + 5,10-Methylenetetrahydrofolate | cytosol | 2.1.2.1 | G_PA14_71460 [H7683_07185] or G_PA14_33010 [H7683_16835] or G_PA14_60890 [H7683_14320] | -
L-serine deaminase | L-Serine => Ammonium + Pyruvate | cytosol | 4.3.1.15, 4.3.1.17, 4.3.1.19 | G_PA14_33030 [H7683_09395] | -
Sarcosine oxidase | H2O + O2 + Sarcosine => Hydrogen peroxide + Formaldehyde + Glycine | cytosol | 1.5.3.1 | G_PA14_71470 [H7683_07180] and G_PA14_71490 [H7683_07175] and G_PA14_71500 [H7683_07170] and G_PA14_71510 [H7683_07165] | -
D-serine deaminase | D-Serine => Ammonium + Pyruvate | cytosol | 4.3.1.18 | G_PA14_20650 [H7683_02585] | -
(S)-alpha-hydroxyglutarate dehydrogenase | NAD+ + (S)-2-Hydroxyglutarate <=> H+ + NADH + 2-Oxoglutarate | cytosol | 1.1.1.272, 1.1.1.399 | G_PA14_04110 [H7683_07780] | -
S-2-hydroxyglutarate oxidase | O2 + (S)-2-Hydroxyglutarate => Hydrogen peroxide + 2-Oxoglutarate | cytosol | - | G_PA14_67970 [H7683_07905] | -

Genes: G_PA14_71460, G_PA14_33010, G_PA14_60890, G_PA14_04110, G_PA14_65560, G_PA14_71470, G_PA14_71490, G_PA14_71500, G_PA14_71510, G_PA14_20650, G_PA14_33030, G_PA14_67970